One subsystem of AGORA2 Bacillus mycoides CER057, a genome-scale metabolic model of Bacillus mycoides CER057, version 2.01: 13 reactions and 24 genes.

reaction | equation | compartment | EC | gene rule | PMID
Acetyl-CoA:acetoacetyl-CoA transferase, reversible | Acetoacetyl-CoA + Acetate <=> Acetoacetate + Acetyl-CoA | cytosol | 2.8.3.8 | IEW_RS10285 and IEW_RS10280 | -
(R)-3-Hydroxybutanoate:NAD+ oxidoreductase | (R)-3-hydroxybutyrate + Nicotinamide adenine dinucleotide <=> Acetoacetate + proton + Nicotinamide adenine dinucleotide - reduced | cytosol | 1.1.1.30 | IEW_RS19050 or WP_002128918.1 | -
acetoin dehydrogenase complex | (R)-Acetoin + Coenzyme A + Nicotinamide adenine dinucleotide <=> Acetaldehyde + Acetyl-CoA + proton + Nicotinamide adenine dinucleotide - reduced | cytosol | 2.3.1.190 | IEW_RS12615 and IEW_RS12610 and IEW_RS12625 and IEW_RS12620 | -
Acetyl-CoA:butyrate-CoA transferase, reversible | Acetate + Butanoyl-CoA <=> Acetyl-CoA + Butyrate | cytosol | 2.8.3.8 | IEW_RS10285 and IEW_RS10280 | -
Butyrate kinase, reversible | ATP + Butyrate <=> ADP + Butanoyl phosphate | cytosol | 2.7.2.7 | WP_002088555.1 or IEW_RS19710 | -
acetolactate decarboxylase | (S)-2-Acetolactate + proton => (R)-Acetoin + Carbon dioxide | cytosol | 4.1.1.5 | WP_002125519.1 or IEW_RS03695 | -
R R butanediol dehydrogenase | R R 2 3 Butanediol + Nicotinamide adenine dinucleotide <=> (R)-Acetoin + proton + Nicotinamide adenine dinucleotide - reduced | cytosol | 1.1.1.4 | IEW_RS02710 | -
Hydroxymethylglutaryl-CoA lyase | Hydroxymethylglutaryl-CoA => Acetoacetate + Acetyl-CoA | cytosol | 4.1.3.4 | IEW_RS11565 or WP_002017011.1 | -
acetoacetyl-CoA reductase reversible | Acetoacetyl-CoA + proton + Nicotinamide adenine dinucleotide phosphate - reduced => (S)-3-hydroxybutanoyl-CoA(4-) + Nicotinamide adenine dinucleotide phosphate | cytosol | - | (IEW_RS25420 or WP_002016322.1) or (IEW_RS25420 or WP_002016322.1) | -
(S,S)-Butane-2,3-diol:NAD+ oxidoreductase | (S,S)-2,3-Butanediol + Nicotinamide adenine dinucleotide <=> (S)-Acetoin + proton + Nicotinamide adenine dinucleotide - reduced | cytosol | 1.1.1.76 | IEW_RS02710 | -
succinate-semialdehyde dehydrogenase (NAD), reversible | Water + Nicotinamide adenine dinucleotide + Succinic semialdehyde <=> 2 proton + Nicotinamide adenine dinucleotide - reduced + Succinate | cytosol | 1.2.1.16, 1.2.1.24 | WP_002128393.1 | -
acyl-CoA dehydrogenase (butanoyl-CoA) | crotonoyl-CoA(4-) + proton + Nicotinamide adenine dinucleotide - reduced <=> Butanoyl-CoA + Nicotinamide adenine dinucleotide | cytosol | 1.3.8.1 | IEW_RS25415 or IEW_RS10480 or IEW_RS23825 or IEW_RS25410 or IEW_RS14085 | -
acyl-CoA dehydrogenase (butanoyl-CoA) | Butanoyl-CoA + Flavin adenine dinucleotide oxidized => crotonoyl-CoA(4-) + Flavin adenine dinucleotide reduced | cytosol | - | IEW_RS11550 | -

Subsystem: Butanoate metabolism